One subsystem of SRR9219816.asm1 (Gibbons-Lab/2021_microbiome_course_data), a genome-scale metabolic model of an organism or community that the file does not name: 17 reactions and 13 genes.
The model file names no subsystems; reactions are grouped by the subsystem or pathway that their identifiers have in BiGG, VMH, KEGG or MetaCyc, so a group may be only a fragment of its pathway.

1. 3-sulfino-alanine transaminase (irreversible), EC 2.6.1.1
   3-Sulfino-L-alanine + 2-Oxoglutarate + H+ ⇌ 3-Sulfinopyruvate + L-Glutamate  (cytosol)
   Genes: k141_28_189

2. Alanyl aminopeptidase (cys-gly), EC 3.4.11.1, 3.4.11.2, 3.4.11.23, 3.4.13.-, 3.4.13.18
   Cys Gly + H2O → L-Cysteine + Glycine  (cytosol)
   Genes: k141_18_76 or k141_24_34 or k141_24_81

3. Cysteine Desulfhydrase, EC 4.4.1.1, 4.4.1.28, 4.4.1.8
   L-Cysteine + H2O → Hydrogen sulfide + Ammonium + Pyruvate  (cytosol)
   Genes: k141_40_4 or k141_45_3

4. Cysteine synthase, EC 2.5.1.47, 2.5.1.65
   O-Acetyl-L-serine + Hydrogen sulfide → Acetate + L-Cysteine + H+  (cytosol)
   Genes: k141_25_47 or k141_45_4

5. Cysteine desulfurase
   L-Cysteine ⇌ L-Alanine + Sulfur  (cytosol)
   Genes: k141_18_76

6. Cysteine transaminase, EC 2.6.1.1, 2.6.1.3
   2-Oxoglutarate + L-Cysteine → L-Glutamate + Mercaptopyruvate  (cytosol)
   Genes: k141_28_189

7. Cysteine synthase, EC 2.5.1.47, 2.5.1.65
   O-Acetyl-L-serine + Hydrogen sulfide → Acetate + L-Cysteine + H+  (cytosol)
   Genes: k141_25_47

8. ASPA2
   3-Sulfino-L-alanine + 2-Oxoglutarate + H+ → 3-Sulfinopyruvate + L-Glutamate  (cytosol)
   Genes: k141_28_189

9. Sulfate adenyltransferase, EC 2.7.7.4
   ATP + GTP + H2O + Sulfate → Adenosine 5'-phosphosulfate + GDP + Phosphate + Diphosphate  (cytosol)
   Genes: k141_35_58

10. Adenylyl-sulfate kinase, EC 2.7.1.25
   Adenosine 5'-phosphosulfate + ATP → ADP + H+ + 3'-Phosphoadenylyl sulfate  (cytosol)
   Genes: k141_35_58

11. Phosphoadenylyl-sulfate reductase (thioredoxin), EC 1.8.4.8
   3'-Phosphoadenylyl sulfate + Reduced thioredoxin → 2 H+ + Adenosine 3',5'-bisphosphate + Sulfite + Oxidized thioredoxin  (cytosol)
   Genes: k141_10_96

12. 3',5'-bisphosphate nucleotidase, EC 3.1.3.7, 3.1.3.97
   H2O + Adenosine 3',5'-bisphosphate → AMP + Phosphate  (cytosol)
   Genes: k141_32_8

13. Sulfite reductase (NADPH2), EC 1.8.1.2
   5 H+ + 3 NADPH + Sulfite → 3 H2O + Hydrogen sulfide + 3 NADP+  (cytosol)
   Genes: k141_16_3

14. Serine O-acetyltransferase, EC 2.3.1.30
   Acetyl-CoA + L-Serine ⇌ O-Acetyl-L-serine + CoA  (cytosol)
   Genes: k141_43_64

15. Cysteine synthase  Thiosulfate, EC 2.5.1.47, 2.5.1.49, 4.2.99.8
   O-Acetyl-L-serine + Reduced thioredoxin + Thiosulfate → Acetate + L-Cysteine + H+ + Sulfite + Oxidized thioredoxin  (cytosol)
   Genes: k141_25_47

16. O-acetyl-L-serine sulfhydrylase, EC 2.5.1.47
   O-Acetyl-L-serine + Thiosulfate → Acetate + S-Sulfo-L-cysteine  (cytosol)
   Genes: k141_25_47 or k141_45_3 or k141_45_4

17. S-sulfo-L-cysteine sulfite lyase
   2 Reduced glutathione + S-Sulfo-L-cysteine → L-Cysteine + Oxidized glutathione + H+ + Sulfite  (cytosol)

Genes: k141_28_189, k141_35_58, k141_25_47, k141_18_76, k141_24_34, k141_24_81, k141_32_8, k141_40_4, k141_45_3, k141_45_4, k141_10_96, k141_43_64, k141_16_3

Subsystem: Cysteine Metabolism